Microbial metabolism in diverse environments - Xanthomonas citri pv. citri MN11 (part 1 of 2)
KEGG pathway xcr01120
Organism: Xanthomonas citri pv. citri MN11 (Prokaryotes > Bacteria > other Gammaproteobacteria > Xanthomonas)
Genes are placed on KEGG's reference pathway by orthology. The organism may not use every step.
Class: Pathway map

## Pentose phosphate pathway (Pentose phosphate cycle) (module M00004, complete in this genome)
1. beta-D-Glucose 6-phosphate <=> D-Glucono-1,5-lactone 6-phosphate. beta-D-Glucose 6-phosphate + NADP+ <=> D-Glucono-1,5-lactone 6-phosphate + NADPH + H+ (R02736, EC 1.1.1.363, 1.1.1.49). Catalysed by glucose-6-phosphate 1-dehydrogenase: J163_02218, J163_04208. Alternatively: beta-D-Glucose 6-phosphate + NAD+ <=> D-Glucono-1,5-lactone 6-phosphate + NADH + H+ (R10907, EC 1.1.1.363). Catalysed by glucose-6-phosphate 1-dehydrogenase: J163_02218, J163_04208.
2. D-Glucono-1,5-lactone 6-phosphate <=> 6-Phospho-D-gluconate. D-Glucono-1,5-lactone 6-phosphate + H2O <=> 6-Phospho-D-gluconate (R02035, EC 3.1.1.31). Catalysed by 6-phosphogluconolactonase: J163_02216.
3. 6-Phospho-D-gluconate <=> D-Ribulose 5-phosphate. 6-Phospho-D-gluconate + NADP+ <=> D-Ribulose 5-phosphate + CO2 + NADPH + H+ (R01528, EC 1.1.1.44). Catalysed by 6-phosphogluconate dehydrogenase: J163_00797. Alternatively: 6-Phospho-D-gluconate + NAD+ <=> D-Ribulose 5-phosphate + CO2 + NADH + H+ (R10221, EC 1.1.1.343). Catalysed by 6-phosphogluconate dehydrogenase: J163_00797.
4. D-Ribulose 5-phosphate <=> D-Xylulose 5-phosphate (R01529, EC 5.1.3.1). Catalysed by ribulose-phosphate 3-epimerase: J163_00592.
5. From the product of step 3: D-Ribulose 5-phosphate <=> D-Ribose 5-phosphate. D-Ribose 5-phosphate <=> D-Ribulose 5-phosphate (R01056, EC 5.3.1.6). Catalysed by ribose 5-phosphate isomerase A: J163_03572; ribose 5-phosphate isomerase B: J163_00283.
6. D-Ribose 5-phosphate + D-Xylulose 5-phosphate <=> Sedoheptulose 7-phosphate + D-Glyceraldehyde 3-phosphate. Sedoheptulose 7-phosphate + D-Glyceraldehyde 3-phosphate <=> D-Ribose 5-phosphate + D-Xylulose 5-phosphate (R01641, EC 2.2.1.1). Catalysed by transketolase: J163_03530.
7. Sedoheptulose 7-phosphate + D-Glyceraldehyde 3-phosphate <=> D-Erythrose 4-phosphate + D-Fructose 6-phosphate (R08575, EC 2.2.1.2). Catalysed by transaldolase: J163_01025.
8. D-Erythrose 4-phosphate + D-Xylulose 5-phosphate <=> D-Fructose 6-phosphate + D-Glyceraldehyde 3-phosphate. D-Fructose 6-phosphate + D-Glyceraldehyde 3-phosphate <=> D-Erythrose 4-phosphate + D-Xylulose 5-phosphate (R01067, EC 2.2.1.1). Catalysed by transketolase: J163_03530.
9. D-Fructose 6-phosphate <=> alpha-D-Glucose 6-phosphate. alpha-D-Glucose 6-phosphate <=> D-Fructose 6-phosphate (R13199, EC 5.3.1.9). Catalysed by glucose-6-phosphate isomerase: J163_01933.
10. alpha-D-Glucose 6-phosphate <=> beta-D-Glucose 6-phosphate (R02739, EC 5.1.3.15, 5.3.1.9). Catalysed by glucose-6-phosphate 1-epimerase: J163_04428; glucose-6-phosphate isomerase: J163_01933.

## Methylcitrate cycle (module M00982, complete in this genome)
1. Oxaloacetate + Propanoyl-CoA <=> 2-Methylcitrate. 2-Methylcitrate + CoA <=> Propanoyl-CoA + Oxaloacetate + H2O (R00931, EC 2.3.3.5). Catalysed by 2-methylcitrate synthase: J163_01268.
2. 2-Methylcitrate <=> 2-Methyl-trans-aconitate. 2-Methylcitrate <=> 2-Methyl-trans-aconitate + H2O (R11263, EC 4.2.1.117). Catalysed by 2-methylcitrate dehydratase (2-methyl-trans-aconitate forming): J163_01269.
3. 2-Methyl-trans-aconitate <=> (Z)-But-2-ene-1,2,3-tricarboxylate (R11264, EC 5.3.3.-). Catalysed by 2-methylaconitate isomerase: J163_01272.
4. (Z)-But-2-ene-1,2,3-tricarboxylate <=> (2S,3R)-3-Hydroxybutane-1,2,3-tricarboxylate. (2S,3R)-3-Hydroxybutane-1,2,3-tricarboxylate <=> (Z)-But-2-ene-1,2,3-tricarboxylate + H2O (R04425, EC 4.2.1.99). Catalysed by aconitate hydratase 2 / 2-methylisocitrate dehydratase: J163_02029.
5. (2S,3R)-3-Hydroxybutane-1,2,3-tricarboxylate <=> Succinate. (2S,3R)-3-Hydroxybutane-1,2,3-tricarboxylate <=> Pyruvate + Succinate (R00409, EC 4.1.3.30). Catalysed by isocitrate/methylisocitrate lyase: J163_00372; methylisocitrate lyase: J163_01267.
6. Succinate <=> Fumarate. Quinone + Succinate <=> Hydroquinone + Fumarate (R02164, EC 1.3.5.1). Catalysed by succinate dehydrogenase flavoprotein subunit: J163_02224; succinate dehydrogenase iron-sulfur subunit: J163_02226; succinate dehydrogenase cytochrome b subunit: J163_02222; succinate dehydrogenase membrane anchor subunit: J163_02223.
7. Fumarate <=> (S)-Malate. (S)-Malate <=> Fumarate + H2O (R01082, EC 4.2.1.2). Catalysed by fumarate hydratase, class I: J163_01603; fumarate hydratase, class II: J163_01690.
8. (S)-Malate <=> Oxaloacetate. (S)-Malate + NAD+ <=> Oxaloacetate + NADH + H+ (R00342, EC 1.1.1.37). Catalysed by malate dehydrogenase: J163_01129.

## Entner-Doudoroff pathway, glucose-6P => glyceraldehyde-3P + pyruvate (module M00008, complete in this genome)
1. beta-D-Glucose 6-phosphate <=> D-Glucono-1,5-lactone 6-phosphate. Reaction R02736 (J163_02218, J163_04208), as in step 1 of module M00004.
2. D-Glucono-1,5-lactone 6-phosphate <=> 6-Phospho-D-gluconate. Reaction R02035 (J163_02216), as in step 2 of module M00004.
3. 6-Phospho-D-gluconate <=> 2-Dehydro-3-deoxy-6-phospho-D-gluconate. 6-Phospho-D-gluconate <=> 2-Dehydro-3-deoxy-6-phospho-D-gluconate + H2O (R02036, EC 4.2.1.12). Catalysed by phosphogluconate dehydratase: J163_02215.
4. 2-Dehydro-3-deoxy-6-phospho-D-gluconate <=> D-Glyceraldehyde 3-phosphate + Pyruvate (R05605, EC 4.1.2.14). Catalysed by 2-dehydro-3-deoxyphosphogluconate aldolase / (4S)-4-hydroxy-2-oxoglutarate aldolase: J163_02214.

## Assimilatory sulfate reduction, sulfate => H2S (module M00176, complete in this genome)
1. Sulfate <=> Adenylyl sulfate. ATP + Sulfate <=> Diphosphate + Adenylyl sulfate (R00529, EC 2.7.7.4). Catalysed by bifunctional enzyme CysN/CysC: J163_03487; sulfate adenylyltransferase subunit 2: J163_03488.
2. Adenylyl sulfate <=> 3'-Phosphoadenylyl sulfate. ATP + Adenylyl sulfate <=> ADP + 3'-Phosphoadenylyl sulfate (R00509, EC 2.7.1.25). Catalysed by bifunctional enzyme CysN/CysC: J163_03487.
3. 3'-Phosphoadenylyl sulfate <=> Sulfite. Thioredoxin + 3'-Phosphoadenylyl sulfate <=> Thioredoxin disulfide + Sulfite + Adenosine 3',5'-bisphosphate (R02021, EC 1.8.4.8). Catalysed by phosphoadenosine phosphosulfate reductase: J163_03491.
4. Sulfite <=> Hydrogen sulfide. Hydrogen sulfide + 3 NADP+ + 3 H2O <=> Sulfite + 3 NADPH + 3 H+ (R00858, EC 1.8.1.2). Catalysed by sulfite reductase (NADPH) flavoprotein alpha-component: J163_03108, J163_03489, J163_04163; sulfite reductase (NADPH) hemoprotein beta-component: J163_03490.

## Reductive pentose phosphate cycle (Calvin cycle) (module M00165, partly present)
1. CO2 + D-Ribulose 1,5-bisphosphate <=> 3-Phospho-D-glycerate. Reaction R00024. No gene is listed for this step.
2. 3-Phospho-D-glycerate <=> 3-Phospho-D-glyceroyl phosphate. ATP + 3-Phospho-D-glycerate <=> ADP + 3-Phospho-D-glyceroyl phosphate (R01512, EC 2.7.2.3). Catalysed by phosphoglycerate kinase: J163_03505.
3. 3-Phospho-D-glyceroyl phosphate <=> D-Glyceraldehyde 3-phosphate. D-Glyceraldehyde 3-phosphate + Orthophosphate + NAD+ <=> 3-Phospho-D-glyceroyl phosphate + NADH + H+ (R01061, EC 1.2.1.12). Catalysed by glyceraldehyde 3-phosphate dehydrogenase (phosphorylating): J163_03510.
4. D-Glyceraldehyde 3-phosphate <=> Glycerone phosphate (R01015, EC 5.3.1.1). Catalysed by triosephosphate isomerase (TIM): J163_02870.
5. D-Glyceraldehyde 3-phosphate + Glycerone phosphate <=> D-Fructose 1,6-bisphosphate. D-Fructose 1,6-bisphosphate <=> Glycerone phosphate + D-Glyceraldehyde 3-phosphate (R01068, EC 4.1.2.13). Catalysed by fructose-bisphosphate aldolase, class I: J163_03502.
6. D-Fructose 1,6-bisphosphate <=> D-Fructose 6-phosphate. D-Fructose 1,6-bisphosphate + H2O <=> D-Fructose 6-phosphate + Orthophosphate (R00762, EC 3.1.3.11). Catalysed by fructose-1,6-bisphosphatase I: J163_00235.
7. D-Fructose 6-phosphate + D-Glyceraldehyde 3-phosphate <=> D-Erythrose 4-phosphate + D-Xylulose 5-phosphate. Reaction R01067 (J163_03530), as in step 8 of module M00004.
8. D-Erythrose 4-phosphate + Glycerone phosphate <=> Sedoheptulose 1,7-bisphosphate. Sedoheptulose 1,7-bisphosphate <=> Glycerone phosphate + D-Erythrose 4-phosphate (R01829, EC 4.1.2.13). Catalysed by fructose-bisphosphate aldolase, class I: J163_03502.
9. From the product of step 7: D-Erythrose 4-phosphate + D-Fructose 6-phosphate <=> Sedoheptulose 7-phosphate + D-Glyceraldehyde 3-phosphate. Reaction R08575 (J163_01025), as in step 7 of module M00004.
10. From the product of step 8: Sedoheptulose 1,7-bisphosphate <=> Sedoheptulose 7-phosphate. Reaction R01845. No gene is listed for this step.
11. Sedoheptulose 7-phosphate + D-Glyceraldehyde 3-phosphate <=> D-Ribose 5-phosphate + D-Xylulose 5-phosphate. Reaction R01641 (J163_03530), as in step 6 of module M00004.
12. D-Ribose 5-phosphate <=> D-Ribulose 5-phosphate. Reaction R01056 (J163_03572, J163_00283), as in step 5 of module M00004.
13. From the product of step 11: D-Xylulose 5-phosphate <=> D-Ribulose 5-phosphate. Reaction R01529 (J163_00592), as in step 4 of module M00004.
14. D-Ribulose 5-phosphate <=> D-Ribulose 1,5-bisphosphate. Reaction R01523. No gene is listed for this step.

## Reductive citrate cycle (Arnon-Buchanan cycle) (module M00173, partly present)
1. Acetyl-CoA <=> Pyruvate. Reaction R01196 or R10866. No gene is listed for this step.
2. Pyruvate <=> Phosphoenolpyruvate. ATP + Pyruvate + H2O <=> AMP + Phosphoenolpyruvate + Orthophosphate (R00199, EC 2.7.9.2). Catalysed by pyruvate, water dikinase: J163_02188.
3. Phosphoenolpyruvate <=> Oxaloacetate. Orthophosphate + Oxaloacetate <=> H2O + Phosphoenolpyruvate + CO2 (R00345, EC 4.1.1.31). Catalysed by phosphoenolpyruvate carboxylase: J163_00929.
4. Oxaloacetate <=> (S)-Malate. Reaction R00342 (J163_01129), as in step 8 of module M00982.
5. (S)-Malate <=> Fumarate. Reaction R01082 (J163_01603, J163_01690), as in step 7 of module M00982.
6. Fumarate <=> Succinate. Reaction R02164 (J163_02224, J163_02226, J163_02222, J163_02223), as in step 6 of module M00982.
7. Succinate <=> Succinyl-CoA. ATP + Succinate + CoA <=> ADP + Orthophosphate + Succinyl-CoA (R00405, EC 6.2.1.5). Catalysed by succinyl-CoA synthetase alpha subunit: J163_03396; succinyl-CoA synthetase beta subunit: J163_03397.
8. Succinyl-CoA <=> 2-Oxoglutarate. Reaction R01197. No gene is listed for this step.
9. 2-Oxoglutarate <=> Isocitrate. Isocitrate + NADP+ <=> 2-Oxoglutarate + CO2 + NADPH + H+ (R00267, EC 1.1.1.42). Catalysed by isocitrate dehydrogenase: J163_03985.
10. Isocitrate <=> cis-Aconitate. Isocitrate <=> cis-Aconitate + H2O (R01900, EC 4.2.1.3). Catalysed by aconitate hydratase: J163_02026; aconitate hydratase 2 / 2-methylisocitrate dehydratase: J163_02029.
11. cis-Aconitate <=> Citrate. Citrate <=> cis-Aconitate + H2O (R01325, EC 4.2.1.3). Catalysed by aconitate hydratase: J163_02026; aconitate hydratase 2 / 2-methylisocitrate dehydratase: J163_02029.
12. Citrate <=> (3S)-Citryl-CoA. Reaction R01322. No gene is listed for this step.
13. (3S)-Citryl-CoA <=> Oxaloacetate + Acetyl-CoA. Reaction R00354. No gene is listed for this step.

## Galacturonate degradation, bacteria, galacturonate => pyruvate + glyceraldehyde-3P (module M00631, partly present)
1. D-Galacturonate <=> D-Tagaturonate (R01983, EC 5.3.1.12). Catalysed by glucuronate isomerase: J163_04382.
2. D-Tagaturonate <=> D-Altronate. Reaction R02555. No gene is listed for this step.
3. D-Altronate <=> 2-Dehydro-3-deoxy-D-gluconate. Reaction R01540. No gene is listed for this step.
4. 2-Dehydro-3-deoxy-D-gluconate <=> 2-Dehydro-3-deoxy-6-phospho-D-gluconate. ATP + 2-Dehydro-3-deoxy-D-gluconate <=> ADP + 2-Dehydro-3-deoxy-6-phospho-D-gluconate (R01541, EC 2.7.1.45). Catalysed by 2-dehydro-3-deoxygluconokinase: J163_00255.
5. 2-Dehydro-3-deoxy-6-phospho-D-gluconate <=> Pyruvate + D-Glyceraldehyde 3-phosphate. Reaction R05605 (J163_02214), as in step 4 of module M00008.

## Further reactions
Acetyl-CoA <=> Malonyl-CoA. ATP + Acetyl-CoA + HCO3- <=> ADP + Orthophosphate + Malonyl-CoA (R00742, EC 6.4.1.2). Catalysed by acetyl-CoA carboxylase, biotin carboxylase subunit: J163_00647; acetyl-CoA carboxylase carboxyl transferase subunit alpha: J163_01547; acetyl-CoA carboxylase carboxyl transferase subunit beta: J163_02878; acetyl-CoA carboxylase biotin carboxyl carrier protein: J163_00649.
3-Hydroxypropionyl-CoA <=> Propenoyl-CoA. 3-Hydroxypropionyl-CoA <=> Propenoyl-CoA + H2O (R03045, EC 4.2.1.17). Catalysed by 3-hydroxyacyl-CoA dehydrogenase / enoyl-CoA hydratase / 3-hydroxybutyryl-CoA epimerase: J163_01458.
Crotonoyl-CoA <=> (S)-3-Hydroxybutanoyl-CoA. (S)-3-Hydroxybutanoyl-CoA <=> Crotonoyl-CoA + H2O (R03026, EC 4.2.1.17). Catalysed by 3-hydroxyacyl-CoA dehydrogenase / enoyl-CoA hydratase / 3-hydroxybutyryl-CoA epimerase: J163_01458.
(S)-3-Hydroxybutanoyl-CoA <=> Acetoacetyl-CoA. (S)-3-Hydroxybutanoyl-CoA + NAD+ <=> Acetoacetyl-CoA + NADH + H+ (R01975, EC 1.1.1.35). Catalysed by 3-hydroxyacyl-CoA dehydrogenase / enoyl-CoA hydratase / 3-hydroxybutyryl-CoA epimerase: J163_01458; 3-hydroxyacyl-CoA dehydrogenase: J163_02160.
Acetoacetyl-CoA <=> Acetyl-CoA. 2 Acetyl-CoA <=> CoA + Acetoacetyl-CoA (R00238, EC 2.3.1.16, 2.3.1.9). Catalysed by acetyl-CoA C-acetyltransferase: J163_00327, J163_01489; acetyl-CoA acyltransferase: J163_02159.
2-Hydroxy-2,4-pentadienoate <=> 4-Hydroxy-2-oxopentanoate. 2-Hydroxy-2,4-pentadienoate + H2O <=> 4-Hydroxy-2-oxopentanoate (R02601, EC 4.2.1.80). Catalysed by 2-keto-4-pentenoate hydratase: J163_00275.
Acetoacetyl-CoA <=> (R)-3-Hydroxybutanoyl-CoA. (R)-3-Hydroxybutanoyl-CoA + NADP+ <=> Acetoacetyl-CoA + NADPH + H+ (R01977, EC 1.1.1.36). Catalysed by acetoacetyl-CoA reductase: J163_02557, J163_03648.
Oxaloacetate + Acetyl-CoA <=> Citrate. Citrate + CoA <=> Acetyl-CoA + H2O + Oxaloacetate (R00351, EC 2.3.3.1, 2.3.3.5). Catalysed by citrate synthase: J163_03547; 2-methylcitrate synthase: J163_01268.
Isocitrate <=> Oxalosuccinate. Isocitrate + NADP+ <=> Oxalosuccinate + NADPH + H+ (R01899, EC 1.1.1.42). Catalysed by isocitrate dehydrogenase: J163_03985.
Oxalosuccinate <=> 2-Oxoglutarate. Oxalosuccinate <=> 2-Oxoglutarate + CO2 (R00268, EC 1.1.1.42). Catalysed by isocitrate dehydrogenase: J163_03985.
2-Oxoglutarate <=> L-Glutamate. L-Glutamate + NADP+ + H2O <=> 2-Oxoglutarate + Ammonia + NADPH + H+ (R00248, EC 1.4.1.13). Catalysed by glutamate synthase (NADPH) large chain: J163_00143; glutamate synthase (NADPH) small chain: J163_00142.
5-Oxopentanoate <=> Glutarate. 5-Oxopentanoate + NAD+ + H2O <=> Glutarate + NADH + H+ (R02401, EC 1.2.1.20). Catalysed by succinate-semialdehyde dehydrogenase / glutarate-semialdehyde dehydrogenase: J163_02629.
Glutaryl-CoA <=> Crotonoyl-CoA. Glutaryl-CoA + Electron-transferring flavoprotein <=> Crotonoyl-CoA + Reduced electron-transferring flavoprotein + CO2 (R02488, EC 1.3.8.6). Catalysed by glutaryl-CoA dehydrogenase: J163_01615.
L-Lysine <=> D-Lysine (R00460, EC 5.1.1.10). Catalysed by amino-acid racemase: J163_01946.
L-2-Aminoadipate 6-semialdehyde <=> L-2-Aminoadipate (R13037). Catalysed by L-aminoadipate-semialdehyde dehydrogenase: J163_01952.
2-Oxoadipate <=> (R)-2-Hydroxyglutarate. 2-Oxoadipate + Oxygen <=> (R)-2-Hydroxyglutarate + CO2 (R13011, EC 1.13.11.93). Catalysed by 2-oxoadipate dioxygenase/decarboxylase: J163_04002.
Glycine <=> L-Serine. 5,10-Methylenetetrahydrofolate + Glycine + H2O <=> Tetrahydrofolate + L-Serine (R00945, EC 2.1.2.1). Catalysed by glycine hydroxymethyltransferase: J163_00862.
Hydroxypyruvate <=> D-Glycerate. D-Glycerate + NAD+ <=> Hydroxypyruvate + NADH + H+ (R01388, EC 1.1.1.81). Catalysed by glyoxylate/hydroxypyruvate/2-ketogluconate reductase: J163_02889.
D-Glycerate <=> 2-Phospho-D-glycerate. D-Glycerate + ATP <=> 2-Phospho-D-glycerate + ADP (R08572, EC 2.7.1.165). Catalysed by glycerate 2-kinase: J163_04493.
2-Phospho-D-glycerate <=> Phosphoenolpyruvate. 2-Phospho-D-glycerate <=> Phosphoenolpyruvate + H2O (R00658, EC 4.2.1.11). Catalysed by enolase 1/2/3: J163_01861.
trans-Cinnamate <=> cis-3-(3-Carboxyethenyl)-3,5-cyclohexadiene-1,2-diol. trans-Cinnamate + Oxygen + NADH + H+ <=> cis-3-(3-Carboxyethenyl)-3,5-cyclohexadiene-1,2-diol + NAD+ (R06783, EC 1.14.12.19). Catalysed by 3-phenylpropionate/trans-cinnamate dioxygenase ferredoxin component: J163_03100.
p-Tolualdehyde <=> Toluate. p-Tolualdehyde + NADP+ + H2O <=> Toluate + NADPH + H+ (R05289, EC 1.2.1.28). Catalysed by benzaldehyde dehydrogenase (NAD): J163_00471.
2-Methylbenzaldehyde <=> o-Toluate. 2-Methylbenzaldehyde + NADP+ + H2O <=> o-Toluate + NADPH + H+ (R05663, EC 1.2.1.28). Catalysed by benzaldehyde dehydrogenase (NAD): J163_00471.
3-Methylbenzaldehyde <=> m-Methylbenzoate. 3-Methylbenzaldehyde + NADP+ + H2O <=> m-Methylbenzoate + NADPH + H+ (R05664, EC 1.2.1.28). Catalysed by benzaldehyde dehydrogenase (NAD): J163_00471.
5-Carboxy-2-pentenoyl-CoA <=> (3S)-3-Hydroxyadipyl-CoA. 5-Carboxy-2-pentenoyl-CoA + H2O <=> (3S)-3-Hydroxyadipyl-CoA (R06942, EC 4.2.1.17). Catalysed by 3-hydroxyacyl-CoA dehydrogenase / enoyl-CoA hydratase / 3-hydroxybutyryl-CoA epimerase: J163_01458.
(3S)-3-Hydroxyadipyl-CoA <=> 3-Oxoadipyl-CoA. (3S)-3-Hydroxyadipyl-CoA + NAD+ <=> 3-Oxoadipyl-CoA + NADH + H+ (R06941, EC 1.1.1.35). Catalysed by 3-hydroxyacyl-CoA dehydrogenase / enoyl-CoA hydratase / 3-hydroxybutyryl-CoA epimerase: J163_01458.
3-Oxoadipyl-CoA <=> Succinyl-CoA. Succinyl-CoA + Acetyl-CoA <=> CoA + 3-Oxoadipyl-CoA (R00829, EC 2.3.1.16, 2.3.1.174). Catalysed by acetyl-CoA acyltransferase: J163_02159; 3-oxoadipyl-CoA thiolase: J163_00484.
Acetate <=> Acetyl-CoA. ATP + Acetate + CoA <=> AMP + Diphosphate + Acetyl-CoA (R00235, EC 6.2.1.1). Catalysed by acetyl-CoA synthetase: J163_04309.
10-Formyltetrahydrofolate <=> 5,10-Methenyltetrahydrofolate. 5,10-Methenyltetrahydrofolate + H2O <=> 10-Formyltetrahydrofolate + H+ (R01655, EC 3.5.4.9). Catalysed by methylenetetrahydrofolate dehydrogenase (NADP+) / methenyltetrahydrofolate cyclohydrolase: J163_02445.
5,10-Methenyltetrahydrofolate <=> 5,10-Methylenetetrahydrofolate. 5,10-Methylenetetrahydrofolate + NADP+ <=> 5,10-Methenyltetrahydrofolate + NADPH (R01220, EC 1.5.1.5). Catalysed by methylenetetrahydrofolate dehydrogenase (NADP+) / methenyltetrahydrofolate cyclohydrolase: J163_02445.
5,10-Methylenetetrahydrofolate <=> 5-Methyltetrahydrofolate. 5-Methyltetrahydrofolate + NAD+ <=> 5,10-Methylenetetrahydrofolate + NADH + H+ (R07168, EC 1.5.1.54). Catalysed by methylenetetrahydrofolate reductase (NADH): J163_00446, J163_00912.
(2R)-3-Sulfolactate <=> 3-Sulfopyruvate. (2R)-3-Sulfolactate + NAD+ <=> 3-Sulfopyruvate + NADH + H+ (R07136, EC 1.1.1.37). Catalysed by malate dehydrogenase: J163_01129.
D-Galactonate <=> 2-Dehydro-3-deoxy-D-galactonate. D-Galactonate <=> 2-Dehydro-3-deoxy-D-galactonate + H2O (R03033, EC 4.2.1.6). Catalysed by galactonate dehydratase: J163_01907.
L-Aspartate <=> 4-Phospho-L-aspartate. ATP + L-Aspartate <=> ADP + 4-Phospho-L-aspartate (R00480, EC 2.7.2.4). Catalysed by bifunctional aspartokinase / homoserine dehydrogenase 1: J163_01964; bifunctional diaminopimelate decarboxylase / aspartate kinase: J163_03071.
4-Phospho-L-aspartate <=> L-Aspartate 4-semialdehyde. L-Aspartate 4-semialdehyde + Orthophosphate + NADP+ <=> 4-Phospho-L-aspartate + NADPH + H+ (R02291, EC 1.2.1.11). Catalysed by aspartate-semialdehyde dehydrogenase: J163_02888.
3-Oxopropanoate <=> Acetyl-CoA. 3-Oxopropanoate + CoA + NAD+ <=> Acetyl-CoA + CO2 + NADH + H+ (R00705, EC 1.2.1.18, 1.2.1.27). Catalysed by malonate-semialdehyde dehydrogenase (acetylating) / methylmalonate-semialdehyde dehydrogenase: J163_01452.
3-Oxopropanoate <=> Acetyl-CoA. 3-Oxopropanoate + CoA + NADP+ <=> Acetyl-CoA + CO2 + NADPH + H+ (R00706, EC 1.2.1.18). Catalysed by malonate-semialdehyde dehydrogenase (acetylating) / methylmalonate-semialdehyde dehydrogenase: J163_01452.
D-Fructose 6-phosphate <=> D-Fructose 1,6-bisphosphate. ATP + D-Fructose 6-phosphate <=> ADP + D-Fructose 1,6-bisphosphate (R00756, EC 2.7.1.11). Catalysed by ATP-dependent phosphofructokinase / diphosphate-dependent phosphofructokinase: J163_03597.
(S)-Malate <=> Pyruvate + CO2. (S)-Malate + NADP+ <=> Pyruvate + CO2 + NADPH + H+ (R00216, EC 1.1.1.40). Catalysed by malate dehydrogenase (oxaloacetate-decarboxylating)(NADP+): J163_03630.
2-Oxo-2,3-dihydrofuran-5-acetate <=> 3-Oxoadipate. 2-Oxo-2,3-dihydrofuran-5-acetate + H2O <=> 3-Oxoadipate (R02991, EC 3.1.1.24). Catalysed by 3-oxoadipate enol-lactonase: J163_00488.
3-(Methylthio)propanoyl-CoA <=> 3-(Methylthio)acryloyl-CoA. 3-(Methylthio)propanoyl-CoA + Acceptor <=> 3-(Methylthio)acryloyl-CoA + Reduced acceptor (R11130, EC 1.3.99.41). Catalysed by 3-(methylsulfanyl)propanoyl-CoA dehydrogenase: J163_02728.
Benzaldehyde <=> Benzoate. Benzaldehyde + NAD+ + H2O <=> Benzoate + NADH + H+ (R01419, EC 1.2.1.28). Catalysed by benzaldehyde dehydrogenase (NAD): J163_00471.
Methanol <=> Formaldehyde. Methanol + 2 Ferricytochrome cL <=> Formaldehyde + 2 Ferrocytochrome cL + 2 H+ (R01146, EC 1.1.2.10). Catalysed by lanthanide-dependent methanol dehydrogenase: J163_00765.
Acetaldehyde <=> Acetate. Acetaldehyde + NAD+ + H2O <=> Acetate + NADH + H+ (R00710, EC 1.2.1.3). Catalysed by aldehyde dehydrogenase (NAD+): J163_01005, J163_04370.
Acetaldehyde <=> Acetate. Acetaldehyde + NADP+ + H2O <=> Acetate + NADPH + H+ (R00711, EC 1.2.1.-). Catalysed by aldehyde dehydrogenase: J163_00240.
Glycolate <=> Glyoxylate. Glycolate + NADP+ <=> Glyoxylate + NADPH + H+ (R00465, EC 1.1.1.79). Catalysed by glyoxylate/hydroxypyruvate/2-ketogluconate reductase: J163_02889.
Fumarate + Acetoacetate <=> 4-Fumarylacetoacetate. Acetoacetate + Fumarate <=> 4-Fumarylacetoacetate + H2O (R01364, EC 3.7.1.2). Catalysed by fumarylacetoacetate (FAA) hydrolase: J163_03767.
(S)-Malate <=> Glyoxylate. (S)-Malate + CoA <=> Acetyl-CoA + H2O + Glyoxylate (R00472, EC 2.3.3.9). Catalysed by malate synthase: J163_00371.
Pyruvate <=> Phosphoenolpyruvate. ATP + Pyruvate <=> ADP + Phosphoenolpyruvate (R00200, EC 2.7.1.40). Catalysed by pyruvate kinase: J163_03503.
Pyruvate <=> Acetyl-CoA. Pyruvate + CoA + NAD+ <=> Acetyl-CoA + CO2 + NADH + H+ (R00209, EC 1.2.1.104). Catalysed by pyruvate dehydrogenase E1 component: J163_00694; dihydrolipoyl dehydrogenase: J163_01681, J163_03816; pyruvate dehydrogenase E2 component (dihydrolipoyllysine-residue acetyltransferase): J163_03818.
Pyruvate + Succinate semialdehyde <=> 2,4-Dihydroxyhept-2-enedioate. Succinate semialdehyde + Pyruvate <=> 2,4-Dihydroxyhept-2-enedioate (R01647, EC 4.1.2.52). Catalysed by 4-hydroxy-2-oxoheptanedioate aldolase: J163_03332.
Succinate semialdehyde <=> Succinate. Succinate semialdehyde + NAD+ + H2O <=> Succinate + NADH + H+ (R00713, EC 1.2.1.16). Catalysed by succinate-semialdehyde dehydrogenase / glutarate-semialdehyde dehydrogenase: J163_02629.
Succinate semialdehyde <=> Succinate. Succinate semialdehyde + NADP+ + H2O <=> Succinate + NADPH + H+ (R00714, EC 1.2.1.16, 1.2.1.79). Catalysed by succinate-semialdehyde dehydrogenase / glutarate-semialdehyde dehydrogenase: J163_02629.
L-Glutamate <=> L-Glutamine. 2 L-Glutamate + NADP+ <=> L-Glutamine + 2-Oxoglutarate + NADPH + H+ (R00114, EC 1.4.1.13). Catalysed by glutamate synthase (NADPH) large chain: J163_00143; glutamate synthase (NADPH) small chain: J163_00142.
L-Glutamate <=> 2-Oxoglutarate. L-Glutamate + NAD+ + H2O <=> 2-Oxoglutarate + Ammonia + NADH + H+ (R00243, EC 1.4.1.2). Catalysed by glutamate dehydrogenase: J163_02655.
2-Oxoglutarate <=> Succinyl-CoA. 2-Oxoglutarate + CoA + NAD+ <=> Succinyl-CoA + CO2 + NADH + H+ (R08549, EC 1.2.1.105). Catalysed by 2-oxoglutarate dehydrogenase E1 component: J163_01683; dihydrolipoyl dehydrogenase: J163_01681, J163_03816; 2-oxoglutarate dehydrogenase E2 component (dihydrolipoamide succinyltransferase): J163_01682.
L-Glutamate <=> L-Glutamyl-tRNA(Glu). tRNA(Glu) + L-Glutamate + ATP <=> L-Glutamyl-tRNA(Glu) + Diphosphate + AMP (R05578, EC 6.1.1.17). Catalysed by glutamyl-tRNA synthetase: J163_03013.
L-Glutamyl-tRNA(Glu) <=> (S)-4-Amino-5-oxopentanoate. L-Glutamyl-tRNA(Glu) + NADPH + H+ <=> (S)-4-Amino-5-oxopentanoate + tRNA(Glu) + NADP+ (R04109, EC 1.2.1.70). Catalysed by glutamyl-tRNA reductase: J163_01067.
(S)-4-Amino-5-oxopentanoate <=> 5-Aminolevulinate. 5-Aminolevulinate <=> (S)-4-Amino-5-oxopentanoate (R02272, EC 5.4.3.8). Catalysed by glutamate-1-semialdehyde 2,1-aminomutase: J163_03579, J163_04373.
5-Aminolevulinate <=> Porphobilinogen. 2 5-Aminolevulinate <=> Porphobilinogen + 2 H2O (R00036, EC 4.2.1.24). Catalysed by porphobilinogen synthase: J163_04167.
Porphobilinogen <=> Hydroxymethylbilane. 4 Porphobilinogen + H2O <=> Hydroxymethylbilane + 4 Ammonia (R00084, EC 2.5.1.61). Catalysed by hydroxymethylbilane synthase: J163_00740.
Hydroxymethylbilane <=> Uroporphyrinogen III. Hydroxymethylbilane <=> Uroporphyrinogen III + H2O (R03165, EC 4.2.1.75). Catalysed by uroporphyrinogen-III synthase: J163_00330.
Uroporphyrinogen III <=> Precorrin 2. 2 S-Adenosyl-L-methionine + Uroporphyrinogen III <=> 2 S-Adenosyl-L-homocysteine + Precorrin 2 (R03194, EC 2.1.1.107). Catalysed by uroporphyrin-III C-methyltransferase / precorrin-2 dehydrogenase / sirohydrochlorin ferrochelatase: J163_03498; uroporphyrin-III C-methyltransferase: J163_02301; uroporphyrin-III C-methyltransferase: J163_00329.
Precorrin 2 <=> Sirohydrochlorin. Precorrin 2 + NAD+ <=> Sirohydrochlorin + NADH + H+ (R03947, EC 1.3.1.76). Catalysed by uroporphyrin-III C-methyltransferase / precorrin-2 dehydrogenase / sirohydrochlorin ferrochelatase: J163_03498.
Isocitrate <=> Glyoxylate. Isocitrate <=> Succinate + Glyoxylate (R00479, EC 4.1.3.1). Catalysed by isocitrate/methylisocitrate lyase: J163_00372.
Isocitrate <=> 2-Oxoglutarate. Isocitrate + NAD+ <=> 2-Oxoglutarate + CO2 + NADH + H+ (R00709, EC 1.1.1.41). Catalysed by isocitrate dehydrogenase (NAD+): J163_01169.
3-Phospho-D-glycerate <=> 3-Phosphonooxypyruvate. 3-Phospho-D-glycerate + NAD+ <=> 3-Phosphonooxypyruvate + NADH + H+ (R01513, EC 1.1.1.95). Catalysed by D-3-phosphoglycerate dehydrogenase / 2-oxoglutarate reductase: J163_00132, J163_01988.
D-Fructose 6-phosphate <=> D-Fructose 1,6-bisphosphate. Diphosphate + D-Fructose 6-phosphate <=> Orthophosphate + D-Fructose 1,6-bisphosphate (R00764, EC 2.7.1.90). Catalysed by ATP-dependent phosphofructokinase / diphosphate-dependent phosphofructokinase: J163_03597.
D-Ribose 5-phosphate <=> 5-Phospho-alpha-D-ribose 1-diphosphate. ATP + D-Ribose 5-phosphate <=> AMP + 5-Phospho-alpha-D-ribose 1-diphosphate (R01049, EC 2.7.6.1). Catalysed by ribose-phosphate pyrophosphokinase: J163_01072.
Hydrogen sulfide + O-Acetyl-L-serine <=> Acetate + L-Cysteine. O-Acetyl-L-serine + Hydrogen sulfide <=> L-Cysteine + Acetate (R00897, EC 2.5.1.47). Catalysed by cysteine synthase: J163_03499, J163_03785.
